One subsystem of KBase model GCF_000815185.1, a genome-scale metabolic model of Xanthomonas sacchari: 6 reactions and 12 genes.
The model file names no subsystems; reactions are grouped by the subsystem or pathway that their identifiers have in BiGG, VMH, KEGG or MetaCyc, so a group may be only a fragment of its pathway.

1. 2-phenylacetamide amidohydrolase, EC 3.5.1.4
   H2O + H+ + 2-Phenylacetamide <-> NH3 + PACT  (cytosol)
   Genes: SB85_RS18360 and SB85_RS02925
   KEGG R02540

2. (S)-3-hydroxyacyl-CoA:NAD+ oxidoreductase, EC 1.1.1.157, 1.1.1.35
   NAD + 4 H+ + (3S)-3-Hydroxyadipyl-CoA <-> NADH + 3-Oxoadipyl-CoA  (cytosol)
   Genes: SB85_RS02860 and SB85_RS01345 and SB85_RS06585 and SB85_RS12400
   KEGG R06941

3. 4-hydroxy-2-oxopentanoate pyruvate-lyase (acetaldehyde-forming), EC 4.1.3.39
   Pyruvate + Acetaldehyde <-> 4-Hydroxy-2-oxovalerate  (cytosol)
   Genes: SB85_RS00175
   KEGG R00750

4. 2-oxopent-4-enoate hydratase, EC 4.2.1.80
   H2O + Oxopent-4-enoate -> 4-Hydroxy-2-oxovalerate  (cytosol)
   Genes: SB85_RS12930
   KEGG R02601

5. L-Phenylalanine:2-oxoglutarate aminotransferase, EC 2.6.1.1, 2.6.1.5, 2.6.1.57
   2-Oxoglutarate + L-Phenylalanine <-> L-Glutamate + Phenylpyruvate  (cytosol)
   Genes: SB85_RS01245 or SB85_RS03235 or SB85_RS12665
   KEGG R00694

6. Phenylpyruvate:oxygen oxidoreductase (hydroxylating,decarboxylating), EC 1.13.11.27
   O2 + Phenylpyruvate -> CO2 + 2-Hydroxyphenylacetate  (cytosol)
   Genes: SB85_RS15680
   KEGG R01372

Genes: SB85_RS18360, SB85_RS02925, SB85_RS15680, SB85_RS02860, SB85_RS01345, SB85_RS06585, SB85_RS12400, SB85_RS00175, SB85_RS12930, SB85_RS01245, SB85_RS03235, SB85_RS12665

Subsystem: Phenylalanine metabolism